1496.5989.PATRIC.KEGGprot.bhi (csbl/cdifficile_diet_interactions): Ubiquinone and other terpenoid-quinone biosynthesis
Organism: an organism or community that the file does not name
16 reactions and 29 genes.
The model file names no subsystems; reactions are grouped by the subsystem or pathway that their identifiers have in BiGG, VMH, KEGG or MetaCyc, so a group may be only a fragment of its pathway.
Identifiers like cdf:CD630_22000 are KEGG genes, often of other species, which seem to stand in for this genome's matching genes.

1. Tyrosine Transaminase (rxn37937_c), EC 2.6.1.1, 2.6.1.5, 2.6.1.57
   L-Tyrosine + 2-Oxoglutarate <-> L-Glutamate + p-hydroxyphenylpyruvate  (cytosol)
   Genes: cdf:CD630_22000 or tep:TepRe1_2041 or cdf:CD630_23820 or cdf:CD630_13390 or cdf:CD630_15490 or mdv:C5Q96_00430 or cdf:CD630_01070 or pdc:CDIF630_03092

2. 4-Hydroxyphenylpyruvate-Dioxygenase-Rxn.E (rxn37995_c), EC 1.13.11.27
   p-hydroxyphenylpyruvate + O2 -> Homogentisate + CO2  (cytosol)
   Genes: eta:ETA_15010

3. R08774 (rxn15783_c), EC 2.1.1.201
   2-Polyprenyl-6-methoxy-1,4-benzoquinone + S-Adenosyl-L-methionine <-> 2-Polyprenyl-3-methyl-6-methoxy-1,4-benzoquinone + S-Adenosyl-homocysteine + H+  (cytosol)
   Genes: dly:Dehly_0113 or ppac:PAP_00210 or abat:CFX1CAM_1193 or sali:L593_04045

4. S-Adenosyl-L-Methione:Demethylmenaquinone Methyltransferase (rxn06831_c), EC 2.1.1.163
   2dmmq7 + S-Adenosyl-L-methionine <-> S-Adenosyl-homocysteine + H+ + mql7  (cytosol)
   Genes: dly:Dehly_0113 or ppac:PAP_00210 or abat:CFX1CAM_1193 or sali:L593_04045

5. S-adenosyl-L-methione:demethylmenaquinol methyltransferase (rxn16584_c), EC 2.1.1.163
   Demethylmenaquinol + S-Adenosyl-L-methionine <-> S-Adenosyl-homocysteine + H+ + Menaquinol  (cytosol)
   Genes: dly:Dehly_0113 or ppac:PAP_00210 or abat:CFX1CAM_1193 or sali:L593_04045

6. R05614 (rxn32357_c), EC 2.1.1.64
   2-Octaprenyl-3-methyl-5-hydroxy-6-methoxy-1,4-benzoquinone + S-Adenosyl-L-methionine <-> Ubiquinone-8 + S-Adenosyl-homocysteine + 3 H+  (cytosol)
   Genes: dmz:X794_02625 or caci:CLOAM1842 or bsaf:BSL056_18985 or abao:BEQ56_10890

7. S-Adenosyl-L-Methionine:3-(All-Trans-Octaprenyl)Benzene-1,2-Diol 2-O-Methyltransferase (rxn03395_c), EC 2.1.1.222
   2-Octaprenyl-6-hydroxyphenol + S-Adenosyl-L-methionine <-> 2-Octaprenyl-6-methoxyphenol + S-Adenosyl-homocysteine + H+  (cytosol)
   Genes: dmz:X794_02625 or caci:CLOAM1842 or bsaf:BSL056_18985 or abao:BEQ56_10890

8. S-Adenosyl-L-Methionine:3-Polyprenylcatechol 1-O-Methyltransferase; (rxn33220_c), EC 2.1.1.-, 2.1.1.222
   3-Polyprenylcatechol + S-Adenosyl-L-methionine <-> 2-Polyprenyl-6-methoxyphenol + S-Adenosyl-homocysteine + H+  (cytosol)
   Genes: dmz:X794_02625 or caci:CLOAM1842 or bsaf:BSL056_18985 or abao:BEQ56_10890

9. R08781 (rxn15785_c), EC 2.1.1.114, 2.1.1.64
   2-Polyprenyl-3-methyl-5-hydroxy-6-methoxy-1,4-benzoquinone + S-Adenosyl-L-methionine <-> S-Adenosyl-homocysteine + Q  (cytosol)
   Genes: dmz:X794_02625 or caci:CLOAM1842 or bsaf:BSL056_18985 or abao:BEQ56_10890

10. Nadh:Menaquinone Oxidoreductase (rxn11156_c), EC 1.6.5.2
   mql7 + NADH + H+ <-> Menaquinol + NAD  (cytosol)
   Genes: cdc:CD196_1330 or dat:HRM2_16600 or cdf:CD630_08100 or bbp:BBPR_1114 or rpj:N234_36945 or mhi:Mhar_2273 or dwd:DSCW_49790 or dto:TOL2_C35980

11. rxn03397_c, EC 2.1.1.201
   2-Octaprenyl-6-methoxy-1,4-benzoquinone + S-Adenosyl-L-methionine -> 2-Octaprenyl-3-methyl-6-methoxy-1,4-benzoquinone + S-Adenosyl-homocysteine + H+  (cytosol)
   Genes: dly:Dehly_0113 or ppac:PAP_00210 or abat:CFX1CAM_1193 or sali:L593_04045

12. rxn04674 (rxn04674_c), EC 2.1.1.163
   Demethylphylloquinone + S-Adenosyl-L-methionine -> Vitamin K1 + S-Adenosyl-homocysteine + H+  (cytosol)
   Genes: dly:Dehly_0113 or ppac:PAP_00210 or abat:CFX1CAM_1193 or sali:L593_04045

13. R07501 (rxn23797_c), EC 2.1.1.-, 2.1.1.295
   2-Methyl-6-phytylquinol + S-Adenosyl-L-methionine -> 2,3-Dimethyl-5-phytylquinol + S-Adenosyl-homocysteine + H+  (cytosol)
   Genes: pmh:P9215_17731

14. RXN-2562 (rxn23800_c), EC 2.1.1.95
   delta-Tocopherol + S-Adenosyl-L-methionine -> beta-Tocopherol + S-Adenosyl-homocysteine + H+  (cytosol)
   Genes: plp:Ple7327_2620 or syp:SYNPCC7002_A1791

15. S-adenosyl-L-methionine:gamma-tocopherol 5-O-methyltransferase (rxn27334_c), EC 2.1.1.95
   gamma-Tocopherol + S-Adenosyl-L-methionine -> Vitamin E + S-Adenosyl-homocysteine + H+  (cytosol)
   Genes: plp:Ple7327_2620 or syp:SYNPCC7002_A1791

16. 4-hydroxy-3-polyprenylbenzoate carboxy-lyase (rxn33766_c), EC 4.1.1.-
   2-Polyprenylphenol + CO2 <-> 4-Hydroxy-3-polyprenylbenzoate + H+  (cytosol)
   Genes: din:Selin_2041